Cholesterol metabolism in Mus musculus (part 1 of 3)
Subsystem of Post-synaptic neuron GSMM (SchroederLabWSU/ecMMU1868-TPS), a genome-scale metabolic model of Mus musculus. It holds 317 reactions and 36 genes.

1. Dimethylallyltranstransferase (DMATT), EC 2.5.1.1
   Dimethylallyl Diphosphate + Isopentenyl Diphosphate + 12.0629 prot_A0A1Y7VJZ1 -> Geranyl Diphosphate + Diphosphate  (cytoplasm)
   Genes: Ggps1

2. Geranyltranstransferase (GRTT), EC 2.5.1.10
   Geranyl Diphosphate + Isopentenyl Diphosphate + 49.2493 prot_A0A1Y7VJZ1 -> Farnesyl Diphosphate + Diphosphate  (cytoplasm)
   Genes: Ggps1

3. Farnesyl-Diphosphate:Farnesyl-Diphosphate Farnesyltransferase (reversible) (HMR_1465_REV)
   2 Farnesyl Diphosphate + 416.852 prot_A0A286YD20 -> Presqualene Diphosphate + Diphosphate  (cytoplasm)
   Genes: Fdft1

4. Farnesyl-Diphosphate:Farnesyl-Diphosphate Farnesyltransferase (HMR_1465)
   Presqualene Diphosphate + Diphosphate + 165.168 prot_A0A286YD20 -> 2 Farnesyl Diphosphate  (cytoplasm)
   Genes: Fdft1

5. Presqualene-Diphosphate Diphosphate-Lyase (Reducing, Squalene-Forming) (HMR_1467)
   Presqualene Diphosphate + Proton + Nicotinamide Adenine Dinucleotide Phosphate - Reduced + 1.22398 prot_A0A286YD20 -> Nicotinamide Adenine Dinucleotide Phosphate + Diphosphate + Squalene  (cytoplasm)
   Genes: Fdft1

6. Squalene monooxygenase (SMO), EC 1.14.13.132, 1.14.14.17, 1.14.99.7
   Proton + Nicotinamide Adenine Dinucleotide Phosphate - Reduced + Oxygen + 23.3077 prot_Q3TQK8 + Squalene -> Squalene 2,3-Epoxide + Water + Nicotinamide Adenine Dinucleotide Phosphate  (cytoplasm)
   Genes: Sqle

7. Lanosterol synthase (LNSTLS), EC 5.4.99.7
   Squalene 2,3-Epoxide + 2.15837 prot_F7BJL0 -> Lanosterol  (cytoplasm)
   Genes: Lss

8. Sterol 14Alpha-Demethylase (HMR_1477)
   Proton + Lanosterol + Nicotinamide Adenine Dinucleotide Phosphate - Reduced + Oxygen + 1.25083 prot_Q8K0C4 -> 4,4-Dimethyl-14Alpha-Hydroxymethyl-5Alpha-Cholesta-8,24-Dien-3Beta-Ol + Water + Nicotinamide Adenine Dinucleotide Phosphate  (cytoplasm)
   Genes: Cyp51

9. Sterol 14Alpha-Demethylase (HMR_1478)
   4,4-Dimethyl-14Alpha-Hydroxymethyl-5Alpha-Cholesta-8,24-Dien-3Beta-Ol + Proton + Nicotinamide Adenine Dinucleotide Phosphate - Reduced + Oxygen + 1.25083 prot_Q8K0C4 -> 4,4-Dimethyl-14Alpha-Formyl-5Alpha-Cholesta-8,24-Dien-3Beta-Ol + 2 Water + Nicotinamide Adenine Dinucleotide Phosphate  (cytoplasm)
   Genes: Cyp51

10. Sterol 14Alpha-Demethylase (HMR_1479)
   4,4-Dimethyl-14Alpha-Formyl-5Alpha-Cholesta-8,24-Dien-3Beta-Ol + Nicotinamide Adenine Dinucleotide Phosphate - Reduced + Oxygen + 1.25083 prot_Q8K0C4 -> 4,4-Dimethyl-5Alpha-Cholesta-8,14,24-Trien-3Beta-Ol + Formate + Water + Nicotinamide Adenine Dinucleotide Phosphate  (cytoplasm)
   Genes: Cyp51

11. C 14 sterol reductase (C14STR_EXP_1)
   4,4-Dimethyl-5Alpha-Cholesta-8,14,24-Trien-3Beta-Ol + Proton + Nicotinamide Adenine Dinucleotide Phosphate - Reduced + 306.478 prot_Q3U9G9 -> 14-Demethyllanosterol + Nicotinamide Adenine Dinucleotide Phosphate  (cytoplasm)
   Genes: Lbr

12. Methylsterol Monooxygenase (HMR_1490_EXP_1)
   14-Demethyllanosterol + Proton + Nicotinamide Adenine Dinucleotide Phosphate - Reduced + Oxygen + 29.0231 prot_Q9CRA4 -> 4'-Hydroxymethyl-4'-Methyl-5'-Cholesta-8,24-Dien-3'-Ol + Water + Nicotinamide Adenine Dinucleotide Phosphate  (cytoplasm)
   Genes: Msmo1

13. Methylsterol Monooxygenase (HMR_1493_EXP_1)
   4'-Hydroxymethyl-4'-Methyl-5'-Cholesta-8,24-Dien-3'-Ol + Proton + Nicotinamide Adenine Dinucleotide Phosphate - Reduced + Oxygen + 29.0231 prot_Q9CRA4 -> 4'-Formyl-4'-Methyl-5'-Cholesta-8,24-Dien-3'-Ol + 2 Water + Nicotinamide Adenine Dinucleotide Phosphate  (cytoplasm)
   Genes: Msmo1

14. Methylsterol Monooxygenase (HMR_1494_EXP_1)
   4'-Formyl-4'-Methyl-5'-Cholesta-8,24-Dien-3'-Ol + Proton + Nicotinamide Adenine Dinucleotide Phosphate - Reduced + Oxygen + 29.0231 prot_Q9CRA4 -> 4Alpha-Methylzymosterol-4-Carboxylate + Water + Nicotinamide Adenine Dinucleotide Phosphate  (cytoplasm)
   Genes: Msmo1

15. C 3 sterol dehydrogenase  4 methylzymosterol (C3STDH1), EC 5.3.3.1
   4Alpha-Methylzymosterol-4-Carboxylate + Nicotinamide Adenine Dinucleotide + 1.57249 prot_Q3US15 -> 3-Keto-4-Methylzymosterol + Carbon Dioxide + Proton + Nicotinamide Adenine Dinucleotide - Reduced  (cytoplasm)
   Genes: Nsdhl

16. 3Beta-Hydroxysteroid 3-Dehydrogenase (HMR_1500)
   3-Keto-4-Methylzymosterol + Proton + Nicotinamide Adenine Dinucleotide Phosphate - Reduced + 2.46806 prot_O88736 -> 4Alpha-Methylzymosterol + Nicotinamide Adenine Dinucleotide Phosphate  (cytoplasm)
   Genes: Hsd17b7

17. 3Beta-Hydroxysteroid 3-Dehydrogenase (reversible) (HMR_1500_REV)
   4Alpha-Methylzymosterol + Nicotinamide Adenine Dinucleotide Phosphate + 2.46806 prot_O88736 -> 3-Keto-4-Methylzymosterol + Proton + Nicotinamide Adenine Dinucleotide Phosphate - Reduced  (cytoplasm)
   Genes: Hsd17b7

18. Methylsterol Monooxygenase (HMR_1502_EXP_1)
   4Alpha-Methylzymosterol + Proton + Nicotinamide Adenine Dinucleotide Phosphate - Reduced + Oxygen + 29.0231 prot_Q9CRA4 -> 4'-Hydroxymethyl-5'-Cholesta-8,24-Dien-3'-Ol + Water + Nicotinamide Adenine Dinucleotide Phosphate  (cytoplasm)
   Genes: Msmo1

19. Methylsterol Monooxygenase (HMR_1503_EXP_1)
   4'-Hydroxymethyl-5'-Cholesta-8,24-Dien-3'-Ol + Proton + Nicotinamide Adenine Dinucleotide Phosphate - Reduced + Oxygen + 29.0231 prot_Q9CRA4 -> 4'-Formyl-5'-Cholesta-8,24-Dien-3'-Ol + 2 Water + Nicotinamide Adenine Dinucleotide Phosphate  (cytoplasm)
   Genes: Msmo1

20. Methylsterol Monooxygenase (HMR_1504_EXP_1)
   4'-Formyl-5'-Cholesta-8,24-Dien-3'-Ol + Proton + Nicotinamide Adenine Dinucleotide Phosphate - Reduced + Oxygen + 29.0231 prot_Q9CRA4 -> 4'-Carboxy-5'-Cholesta-8,24-Dien-3'-Ol + Water + Nicotinamide Adenine Dinucleotide Phosphate  (cytoplasm)
   Genes: Msmo1

21. 3Beta-Hydroxysteroid-4Alpha-Carboxylate 3-Dehydrogenase (Decarboxylating) (HMR_1505)
   4'-Carboxy-5'-Cholesta-8,24-Dien-3'-Ol + Nicotinamide Adenine Dinucleotide Phosphate + 1.54337 prot_Q3US15 -> 5Alpha-Cholesta-8,24-Dien-3-One + Carbon Dioxide + Proton + Nicotinamide Adenine Dinucleotide Phosphate - Reduced  (cytoplasm)
   Genes: Nsdhl

22. 3Beta-Hydroxysteroid 3-Dehydrogenase (HMR_1509)
   5Alpha-Cholesta-8,24-Dien-3-One + Proton + Nicotinamide Adenine Dinucleotide Phosphate - Reduced + 2.46806 prot_O88736 -> Nicotinamide Adenine Dinucleotide Phosphate + Zymosterol  (cytoplasm)
   Genes: Hsd17b7

23. Delta8,24-cholestadien-3beta-ol delta7-delta8-isomerase (CHLSTI_1), EC 5.3.3.5
   17.215 prot_P70245 + Zymosterol -> 5Alpha-Cholesta-7,24-Dien-3Beta-Ol  (cytoplasm)
   Genes: Ebp

24. HMR 1516 (HMR_1516)
   5Alpha-Cholesta-7,24-Dien-3Beta-Ol + Proton + Nicotinamide Adenine Dinucleotide Phosphate - Reduced + Oxygen + 2.08871 prot_O88822 -> Cholesta-5,7,24-Trien-3Beta-Ol + 2 Water + Nicotinamide Adenine Dinucleotide Phosphate  (cytoplasm)
   Genes: Sc5d

25. 7-Dehydrocholesterol Reductase (RE2410C), EC 1.3.1.21
   Cholesta-5,7,24-Trien-3Beta-Ol + Proton + Nicotinamide Adenine Dinucleotide Phosphate - Reduced + 0.910841 prot_standard -> Desmosterol + Nicotinamide Adenine Dinucleotide Phosphate  (cytoplasm)

26. Desmosterol reductase (DSMSTOLR), EC 1.3.1.72
   Desmosterol + Proton + Nicotinamide Adenine Dinucleotide Phosphate - Reduced + 11.921 prot_Q8VCH6 -> Cholesterol + Nicotinamide Adenine Dinucleotide Phosphate  (cytoplasm)
   Genes: Dhcr24

27. 7-Dehydrocholesterol Reductase (reversible) (RE2410C_REV), EC 1.3.1.21
   Desmosterol + Nicotinamide Adenine Dinucleotide Phosphate + 0.910841 prot_standard -> Cholesta-5,7,24-Trien-3Beta-Ol + Proton + Nicotinamide Adenine Dinucleotide Phosphate - Reduced  (cytoplasm)

28. Methylsterol Monooxygenase (HMR_1504_EXP_2)
   4'-Formyl-5'-Cholesta-8,24-Dien-3'-Ol + Proton + Nicotinamide Adenine Dinucleotide Phosphate - Reduced + Oxygen -> 4'-Carboxy-5'-Cholesta-8,24-Dien-3'-Ol + Water + Nicotinamide Adenine Dinucleotide Phosphate  (cytoplasm)
   Genes: Faxdc2

29. Methylsterol Monooxygenase (HMR_1503_EXP_2)
   4'-Hydroxymethyl-5'-Cholesta-8,24-Dien-3'-Ol + Proton + Nicotinamide Adenine Dinucleotide Phosphate - Reduced + Oxygen -> 4'-Formyl-5'-Cholesta-8,24-Dien-3'-Ol + 2 Water + Nicotinamide Adenine Dinucleotide Phosphate  (cytoplasm)
   Genes: Faxdc2

30. Methylsterol Monooxygenase (HMR_1502_EXP_2)
   4Alpha-Methylzymosterol + Proton + Nicotinamide Adenine Dinucleotide Phosphate - Reduced + Oxygen -> 4'-Hydroxymethyl-5'-Cholesta-8,24-Dien-3'-Ol + Water + Nicotinamide Adenine Dinucleotide Phosphate  (cytoplasm)
   Genes: Faxdc2

31. 3Beta-Hydroxysteroid-4Alpha-Carboxylate 3-Dehydrogenase (Decarboxylating) (HMR_1495)
   4Alpha-Methylzymosterol-4-Carboxylate + Nicotinamide Adenine Dinucleotide Phosphate + 1.54337 prot_Q3US15 -> 3-Keto-4-Methylzymosterol + Carbon Dioxide + Proton + Nicotinamide Adenine Dinucleotide Phosphate - Reduced  (cytoplasm)
   Genes: Nsdhl

32. Methylsterol Monooxygenase (HMR_1494_EXP_2)
   4'-Formyl-4'-Methyl-5'-Cholesta-8,24-Dien-3'-Ol + Proton + Nicotinamide Adenine Dinucleotide Phosphate - Reduced + Oxygen -> 4Alpha-Methylzymosterol-4-Carboxylate + Water + Nicotinamide Adenine Dinucleotide Phosphate  (cytoplasm)
   Genes: Faxdc2

33. Methylsterol Monooxygenase (HMR_1493_EXP_2)
   4'-Hydroxymethyl-4'-Methyl-5'-Cholesta-8,24-Dien-3'-Ol + Proton + Nicotinamide Adenine Dinucleotide Phosphate - Reduced + Oxygen -> 4'-Formyl-4'-Methyl-5'-Cholesta-8,24-Dien-3'-Ol + 2 Water + Nicotinamide Adenine Dinucleotide Phosphate  (cytoplasm)
   Genes: Faxdc2

34. Methylsterol Monooxygenase (HMR_1490_EXP_2)
   14-Demethyllanosterol + Proton + Nicotinamide Adenine Dinucleotide Phosphate - Reduced + Oxygen -> 4'-Hydroxymethyl-4'-Methyl-5'-Cholesta-8,24-Dien-3'-Ol + Water + Nicotinamide Adenine Dinucleotide Phosphate  (cytoplasm)
   Genes: Faxdc2

35. C 14 sterol reductase (C14STR_EXP_2)
   4,4-Dimethyl-5Alpha-Cholesta-8,14,24-Trien-3Beta-Ol + Proton + Nicotinamide Adenine Dinucleotide Phosphate - Reduced + 41.1969 prot_A0A494BBJ1 -> 14-Demethyllanosterol + Nicotinamide Adenine Dinucleotide Phosphate  (cytoplasm)
   Genes: Tm7sf2

36. Cytochrome P450 lanosterol 14 alpha demethylase  NADP (LNS14DM)
   2 Proton + Lanosterol + 3 Nicotinamide Adenine Dinucleotide Phosphate - Reduced + 3 Oxygen + 49.3137 prot_Q8VCA4 -> 4,4-Dimethyl-5Alpha-Cholesta-8,14,24-Trien-3Beta-Ol + Formate + 4 Water + 3 Nicotinamide Adenine Dinucleotide Phosphate  (cytoplasm)
   Genes: Cyp4f15

37. RE2407C
   Proton + Lanosterol + Nicotinamide Adenine Dinucleotide Phosphate - Reduced + 0.910841 prot_standard -> 24,25-Dihydrolanosterol + Nicotinamide Adenine Dinucleotide Phosphate  (cytoplasm)

38. Sterol 14Alpha-Demethylase (HMR_1536)
   24,25-Dihydrolanosterol + Proton + Nicotinamide Adenine Dinucleotide Phosphate - Reduced + Oxygen + 1.25083 prot_Q8K0C4 -> 4,4-Dimethyl-14Alpha-Hydroxymethyl-5Alpha-Cholest-8-En-3Beta-Ol + Water + Nicotinamide Adenine Dinucleotide Phosphate  (cytoplasm)
   Genes: Cyp51

39. Sterol 14Alpha-Demethylase (HMR_1538)
   4,4-Dimethyl-14Alpha-Hydroxymethyl-5Alpha-Cholest-8-En-3Beta-Ol + Proton + Nicotinamide Adenine Dinucleotide Phosphate - Reduced + Oxygen + 1.25083 prot_Q8K0C4 -> 4,4-Dimethyl-14Alpha-Formyl-5Alpha-Cholest-8-En-3Beta-Ol + 2 Water + Nicotinamide Adenine Dinucleotide Phosphate  (cytoplasm)
   Genes: Cyp51

40. Sterol 14Alpha-Demethylase (HMR_1539)
   4,4-Dimethyl-14Alpha-Formyl-5Alpha-Cholest-8-En-3Beta-Ol + Nicotinamide Adenine Dinucleotide Phosphate - Reduced + Oxygen + 1.25083 prot_Q8K0C4 -> 4,4-Dimethyl-5Alpha-Cholesta-8,14-Dien-3Beta-Ol + Formate + Water + Nicotinamide Adenine Dinucleotide Phosphate  (cytoplasm)
   Genes: Cyp51

41. Delta14-Sterol Reductase (HMR_1540_EXP_1)
   4,4-Dimethyl-5Alpha-Cholesta-8,14-Dien-3Beta-Ol + Proton + Nicotinamide Adenine Dinucleotide Phosphate - Reduced + 306.478 prot_Q3U9G9 -> 4,4-Dimethylcholesta-8(9)-En-3Beta-Ol + Nicotinamide Adenine Dinucleotide Phosphate  (cytoplasm)
   Genes: Lbr

42. Methylsterol Monooxygenase (HMR_1543_EXP_1)
   4,4-Dimethylcholesta-8(9)-En-3Beta-Ol + Proton + Nicotinamide Adenine Dinucleotide Phosphate - Reduced + Oxygen + 29.0231 prot_Q9CRA4 -> 4'-Hydroxymethyl-4'-Methyl-5'-Cholesta-8-En-3'-Ol + Water + Nicotinamide Adenine Dinucleotide Phosphate  (cytoplasm)
   Genes: Msmo1

43. Methylsterol Monooxygenase (HMR_1544_EXP_1)
   4'-Hydroxymethyl-4'-Methyl-5'-Cholesta-8-En-3'-Ol + Proton + Nicotinamide Adenine Dinucleotide Phosphate - Reduced + Oxygen + 29.0231 prot_Q9CRA4 -> 4'-Formyl-4'-Methyl-5'-Cholesta-8-En-3'-Ol + 2 Water + Nicotinamide Adenine Dinucleotide Phosphate  (cytoplasm)
   Genes: Msmo1

44. Methylsterol Monooxygenase (HMR_1545_EXP_1)
   4'-Formyl-4'-Methyl-5'-Cholesta-8-En-3'-Ol + Proton + Nicotinamide Adenine Dinucleotide Phosphate - Reduced + Oxygen + 29.0231 prot_Q9CRA4 -> 4'-Carboxy-4'-Methyl-5'-Cholesta-8-En-3'-Ol + Water + Nicotinamide Adenine Dinucleotide Phosphate  (cytoplasm)
   Genes: Msmo1

45. 3Beta-Hydroxysteroid-4Alpha-Carboxylate 3-Dehydrogenase (Decarboxylating) (HMR_1546)
   4'-Carboxy-4'-Methyl-5'-Cholesta-8-En-3'-Ol + Nicotinamide Adenine Dinucleotide Phosphate + 1.54337 prot_Q3US15 -> 4'-Methyl-5'-Cholesta-8-En-3-One + Carbon Dioxide + Proton + Nicotinamide Adenine Dinucleotide Phosphate - Reduced  (cytoplasm)
   Genes: Nsdhl

46. 3Beta-Hydroxysteroid 3-Dehydrogenase (HMR_1547)
   4'-Methyl-5'-Cholesta-8-En-3-One + Proton + Nicotinamide Adenine Dinucleotide Phosphate - Reduced + 2.46806 prot_O88736 -> 4'-Methyl-Cholesta-8-Enol + Nicotinamide Adenine Dinucleotide Phosphate  (cytoplasm)
   Genes: Hsd17b7

47. Methylsterol Monooxygenase (HMR_1548_EXP_1)
   4'-Methyl-Cholesta-8-Enol + Proton + Nicotinamide Adenine Dinucleotide Phosphate - Reduced + Oxygen + 29.0231 prot_Q9CRA4 -> 4Alpha-Hydroxymethyl-5Alpha-Cholesta-8-En-3Beta-Ol + Water + Nicotinamide Adenine Dinucleotide Phosphate  (cytoplasm)
   Genes: Msmo1

48. Methylsterol Monooxygenase (HMR_1549_EXP_1)
   4Alpha-Hydroxymethyl-5Alpha-Cholesta-8-En-3Beta-Ol + Proton + Nicotinamide Adenine Dinucleotide Phosphate - Reduced + Oxygen + 29.0231 prot_Q9CRA4 -> 4Alpha-Formyl-5Alpha-Cholesta-8-En-3Beta-Ol + 2 Water + Nicotinamide Adenine Dinucleotide Phosphate  (cytoplasm)
   Genes: Msmo1

49. Methylsterol Monooxygenase (HMR_1550_EXP_1)
   4Alpha-Formyl-5Alpha-Cholesta-8-En-3Beta-Ol + Proton + Nicotinamide Adenine Dinucleotide Phosphate - Reduced + Oxygen + 29.0231 prot_Q9CRA4 -> 4'-Carboxy-5'-Cholesta-8-En-3'-Ol + Water + Nicotinamide Adenine Dinucleotide Phosphate  (cytoplasm)
   Genes: Msmo1

50. 3Beta-Hydroxysteroid-4Alpha-Carboxylate 3-Dehydrogenase (Decarboxylating) (HMR_1551)
   4'-Carboxy-5'-Cholesta-8-En-3'-Ol + Nicotinamide Adenine Dinucleotide Phosphate + 1.54337 prot_Q3US15 -> 5Alpha-Cholest-8-En-3-One + Carbon Dioxide + Proton + Nicotinamide Adenine Dinucleotide Phosphate - Reduced  (cytoplasm)
   Genes: Nsdhl

51. 3Beta-Hydroxysteroid 3-Dehydrogenase (HMR_1552)
   5Alpha-Cholest-8-En-3-One + Proton + Nicotinamide Adenine Dinucleotide Phosphate - Reduced + 2.46806 prot_O88736 -> Nicotinamide Adenine Dinucleotide Phosphate + Cholesta-8(9)-En-3Beta-Ol  (cytoplasm)
   Genes: Hsd17b7

52. 5alpha-cholest-7-en-3beta-ol delta7-delta8-isomerase (CHLSTD78I), EC 5.3.3.5
   17.215 prot_P70245 + Cholesta-8(9)-En-3Beta-Ol -> 5Alpha-Cholest-7-En-3Beta-Ol  (cytoplasm)
   Genes: Ebp

53. 5alpha-cholest-7-en-3beta-ol delta7-delta8-isomerase (reversible) (CHLSTD78I_REV), EC 5.3.3.5
   5Alpha-Cholest-7-En-3Beta-Ol + 17.215 prot_P70245 -> Cholesta-8(9)-En-3Beta-Ol  (cytoplasm)
   Genes: Ebp

54. HMR 1557 (HMR_1557)
   Proton + 5Alpha-Cholest-7-En-3Beta-Ol + Nicotinamide Adenine Dinucleotide - Reduced + Oxygen + 210.355 prot_O88822 -> Cholesta-5,7-Dien-3Beta-Ol + 2 Water + Nicotinamide Adenine Dinucleotide  (cytoplasm)
   Genes: Sc5d

55. Cholesterol:NADP+ Delta7-Oxidoreductase (HMR_1565)
   Cholesta-5,7-Dien-3Beta-Ol + Proton + Nicotinamide Adenine Dinucleotide Phosphate - Reduced + 0.0341928 prot_A0A140LI18 -> Cholesterol + Nicotinamide Adenine Dinucleotide Phosphate  (cytoplasm)
   Genes: Dhcr7

56. Lathosterol, NADPH:oxygen 5-oxidoreductase (LTHSTRLOR), EC 1.14.21.6
   Proton + 5Alpha-Cholest-7-En-3Beta-Ol + Nicotinamide Adenine Dinucleotide Phosphate - Reduced + Oxygen + 2.08871 prot_O88822 -> Cholesta-5,7-Dien-3Beta-Ol + 2 Water + Nicotinamide Adenine Dinucleotide Phosphate  (cytoplasm)
   Genes: Sc5d

57. Methylsterol Monooxygenase (HMR_1550_EXP_2)
   4Alpha-Formyl-5Alpha-Cholesta-8-En-3Beta-Ol + Proton + Nicotinamide Adenine Dinucleotide Phosphate - Reduced + Oxygen -> 4'-Carboxy-5'-Cholesta-8-En-3'-Ol + Water + Nicotinamide Adenine Dinucleotide Phosphate  (cytoplasm)
   Genes: Faxdc2

58. Methylsterol Monooxygenase (HMR_1549_EXP_2)
   4Alpha-Hydroxymethyl-5Alpha-Cholesta-8-En-3Beta-Ol + Proton + Nicotinamide Adenine Dinucleotide Phosphate - Reduced + Oxygen -> 4Alpha-Formyl-5Alpha-Cholesta-8-En-3Beta-Ol + 2 Water + Nicotinamide Adenine Dinucleotide Phosphate  (cytoplasm)
   Genes: Faxdc2

59. Methylsterol Monooxygenase (HMR_1548_EXP_2)
   4'-Methyl-Cholesta-8-Enol + Proton + Nicotinamide Adenine Dinucleotide Phosphate - Reduced + Oxygen -> 4Alpha-Hydroxymethyl-5Alpha-Cholesta-8-En-3Beta-Ol + Water + Nicotinamide Adenine Dinucleotide Phosphate  (cytoplasm)
   Genes: Faxdc2

60. Methylsterol Monooxygenase (HMR_1545_EXP_2)
   4'-Formyl-4'-Methyl-5'-Cholesta-8-En-3'-Ol + Proton + Nicotinamide Adenine Dinucleotide Phosphate - Reduced + Oxygen -> 4'-Carboxy-4'-Methyl-5'-Cholesta-8-En-3'-Ol + Water + Nicotinamide Adenine Dinucleotide Phosphate  (cytoplasm)
   Genes: Faxdc2

61. Methylsterol Monooxygenase (HMR_1544_EXP_2)
   4'-Hydroxymethyl-4'-Methyl-5'-Cholesta-8-En-3'-Ol + Proton + Nicotinamide Adenine Dinucleotide Phosphate - Reduced + Oxygen -> 4'-Formyl-4'-Methyl-5'-Cholesta-8-En-3'-Ol + 2 Water + Nicotinamide Adenine Dinucleotide Phosphate  (cytoplasm)
   Genes: Faxdc2

62. Methylsterol Monooxygenase (HMR_1543_EXP_2)
   4,4-Dimethylcholesta-8(9)-En-3Beta-Ol + Proton + Nicotinamide Adenine Dinucleotide Phosphate - Reduced + Oxygen -> 4'-Hydroxymethyl-4'-Methyl-5'-Cholesta-8-En-3'-Ol + Water + Nicotinamide Adenine Dinucleotide Phosphate  (cytoplasm)
   Genes: Faxdc2

63. Delta14-Sterol Reductase (reversible) (RE3134C_REV)
   4,4-Dimethylcholesta-8(9)-En-3Beta-Ol + Nicotinamide Adenine Dinucleotide Phosphate + 41.1969 prot_A0A494BBJ1 -> 4,4-Dimethylcholesta-8(9),14-Dien-3Beta-Ol + Proton + Nicotinamide Adenine Dinucleotide Phosphate - Reduced  (cytoplasm)
   Genes: Tm7sf2

64. Delta14-Sterol Reductase (RE3134C)
   4,4-Dimethylcholesta-8(9),14-Dien-3Beta-Ol + Proton + Nicotinamide Adenine Dinucleotide Phosphate - Reduced + 41.1969 prot_A0A494BBJ1 -> 4,4-Dimethylcholesta-8(9)-En-3Beta-Ol + Nicotinamide Adenine Dinucleotide Phosphate  (cytoplasm)
   Genes: Tm7sf2

65. RE3180C (reversible) (RE3180C_REV)
   3 4,4-Dimethylcholesta-8(9),14-Dien-3Beta-Ol + 4 One Carbon Unit + 2 Water + 0.910841 prot_standard -> 3 24,25-Dihydrolanosterol + Carbon Dioxide  (cytoplasm)

66. RE2407C (reversible) (RE2407C_REV)
   24,25-Dihydrolanosterol + Nicotinamide Adenine Dinucleotide Phosphate + 0.910841 prot_standard -> Proton + Lanosterol + Nicotinamide Adenine Dinucleotide Phosphate - Reduced  (cytoplasm)

67. RE3181C
   Carbon Dioxide + 3 Lanosterol + 0.910841 prot_standard -> 3 4,4-Dimethyl-5Alpha-Cholesta-8,14,24-Trien-3Beta-Ol + 4 One Carbon Unit + 2 Water  (cytoplasm)

68. RE3180C
   3 24,25-Dihydrolanosterol + Carbon Dioxide + 0.910841 prot_standard -> 3 4,4-Dimethylcholesta-8(9),14-Dien-3Beta-Ol + 4 One Carbon Unit + 2 Water  (cytoplasm)

69. Delta14-Sterol Reductase (HMR_1540_EXP_2)
   4,4-Dimethyl-5Alpha-Cholesta-8,14-Dien-3Beta-Ol + Proton + Nicotinamide Adenine Dinucleotide Phosphate - Reduced + 41.1969 prot_A0A494BBJ1 -> 4,4-Dimethylcholesta-8(9)-En-3Beta-Ol + Nicotinamide Adenine Dinucleotide Phosphate  (cytoplasm)
   Genes: Tm7sf2

70. Hydroxymethylglutaryl CoA synthase (HMGCOAS), EC 2.3.3.10
   Acetoacetyl Coenzyme A + Acetyl Coenzyme A + Water + 0.0157028 prot_A0A286YDE3 -> Coenzyme A + Proton + Hydroxymethylglutaryl Coenzyme A  (cytoplasm)
   Genes: Hmgcs1

71. Hydroxymethylglutaryl CoA reductase (reversible) (HMGCOAR_REV), EC 1.1.1.34
   2 Proton + Hydroxymethylglutaryl Coenzyme A + 2 Nicotinamide Adenine Dinucleotide Phosphate - Reduced + 10.8574 prot_F2Z470 -> Coenzyme A + (R)-Mevalonate + 2 Nicotinamide Adenine Dinucleotide Phosphate  (cytoplasm)
   Genes: Hmgcr

72. Hydroxymethylglutaryl CoA reductase (HMGCOAR), EC 1.1.1.34
   Coenzyme A + (R)-Mevalonate + 2 Nicotinamide Adenine Dinucleotide Phosphate + 1085.74 prot_F2Z470 -> 2 Proton + Hydroxymethylglutaryl Coenzyme A + 2 Nicotinamide Adenine Dinucleotide Phosphate - Reduced  (cytoplasm)
   Genes: Hmgcr

73. Formation of Mevalonate-Lactone (MVLACc)
   Proton + (R)-Mevalonate + 0.910841 prot_standard -> Water + Mevalonate-Lactone  (cytoplasm)

74. Cholesterol monooxygenase (P450SCC1m), EC 1.14.15.6
   Cholesterol [mitochondrion] + Proton [mitochondrion] + Nicotinamide Adenine Dinucleotide Phosphate - Reduced [mitochondrion] + Oxygen [mitochondrion] + 0.910841 prot_standard [cytoplasm] -> 20-Hydroxycholesterol [mitochondrion] + Water [mitochondrion] + Nicotinamide Adenine Dinucleotide Phosphate [mitochondrion]

75. Hydrolysis of 1-Linoleoyl-Cholesterol, Cholesterol-Ester (18:2, Delta 9, 12) (XOLEST182CEH_EXP_1)
   Water [lysosome] + 0.00290465 prot_Q3TEL5 [cytoplasm] + 1-Linoleoyl-Cholesterol, Cholesterol-Ester (18:2, Delta 9, 12) [lysosome] -> Cholesterol [lysosome] + Proton [lysosome] + Linoleate [lysosome]
   Genes: Lipa

76. Hydrolysis of 1-Linoleoyl-Cholesterol, Cholesterol-Ester (18:2, Delta 9, 12) (XOLEST182CEH_EXP_2)
   Water [lysosome] + 0.00421911 prot_Q64285 [cytoplasm] + 1-Linoleoyl-Cholesterol, Cholesterol-Ester (18:2, Delta 9, 12) [lysosome] -> Cholesterol [lysosome] + Proton [lysosome] + Linoleate [lysosome]
   Genes: Cel

77. Hydrolysis of 1-Gamma-Linolenoyl-Cholesterol, Cholesterol-Ester (18:3, Delta 6, 9, 12) (XOLEST183CEH_EXP_1)
   Water [lysosome] + 0.00290465 prot_Q3TEL5 [cytoplasm] + 1-Gamma-Linolenoyl-Cholesterol, Cholesterol-Ester (18:3, Delta 6, 9, 12) [lysosome] -> Cholesterol [lysosome] + Proton [lysosome] + Gamma-Linolenate [lysosome]
   Genes: Lipa

78. Hydrolysis of 1-Gamma-Linolenoyl-Cholesterol, Cholesterol-Ester (18:3, Delta 6, 9, 12) (XOLEST183CEH_EXP_2)
   Water [lysosome] + 0.00421911 prot_Q64285 [cytoplasm] + 1-Gamma-Linolenoyl-Cholesterol, Cholesterol-Ester (18:3, Delta 6, 9, 12) [lysosome] -> Cholesterol [lysosome] + Proton [lysosome] + Gamma-Linolenate [lysosome]
   Genes: Cel

79. Hydrolysis of 1-Timnodnoyl-Cholesterol, Cholesterol-Ester (20:5, Delta 5, 8, 11, 14, 17) (XOLEST205CEH_EXP_1)
   Water [lysosome] + 0.00290465 prot_Q3TEL5 [cytoplasm] + 1-Timnodnoyl-Cholesterol, Cholesterol-Ester (20:5, Delta 5,8,11,14,17) [lysosome] -> Cholesterol [lysosome] + Proton [lysosome] + Timnodonic Acid C20:5, N-3 [lysosome]
   Genes: Lipa

80. Hydrolysis of 1-Timnodnoyl-Cholesterol, Cholesterol-Ester (20:5, Delta 5, 8, 11, 14, 17) (XOLEST205CEH_EXP_2)
   Water [lysosome] + 0.00421911 prot_Q64285 [cytoplasm] + 1-Timnodnoyl-Cholesterol, Cholesterol-Ester (20:5, Delta 5,8,11,14,17) [lysosome] -> Cholesterol [lysosome] + Proton [lysosome] + Timnodonic Acid C20:5, N-3 [lysosome]
   Genes: Cel

81. Acetyl-CoA:acetyl-CoA C-acetyltransferase (ACACT1x_EXP_1), EC 2.3.1.9
   2 Acetyl Coenzyme A [peroxisome] + 2.36963 prot_Q8R4V3 [cytoplasm] -> Acetoacetyl Coenzyme A [peroxisome] + Coenzyme A [peroxisome]
   Genes: Acat3

82. (S)-3-Hydroxy-3-methylglutaryl-CoA acetoacetyl-CoA-lyase (CoA-acetylating) Synthesis and degradation of ketone bodies / Valine, leucine and isoleucine degradation / Butanoate metabolism EC:2.3.3.10 (reversible) (r0463_REV)
   Acetoacetyl Coenzyme A [peroxisome] + Acetyl Coenzyme A [peroxisome] + Water [peroxisome] + 0.0157028 prot_A0A286YDE3 [cytoplasm] -> Coenzyme A [peroxisome] + Proton [peroxisome] + Hydroxymethylglutaryl Coenzyme A [peroxisome]
   Genes: Hmgcs1

83. Hydroxymethylglutaryl CoA reductase (ir) (HMGCOARx), EC 1.1.1.34
   2 Proton [peroxisome] + Hydroxymethylglutaryl Coenzyme A [peroxisome] + 2 Nicotinamide Adenine Dinucleotide Phosphate - Reduced [peroxisome] + 1085.74 prot_F2Z470 [cytoplasm] -> Coenzyme A [peroxisome] + (R)-Mevalonate [peroxisome] + 2 Nicotinamide Adenine Dinucleotide Phosphate [peroxisome]
   Genes: Hmgcr

84. Mevalonate kinase (atp) (MEVK1x), EC 2.7.1.36
   Adenosine Triphosphate [peroxisome] + (R)-Mevalonate [peroxisome] + 0.0185303 prot_A0A0G2JDI0 [cytoplasm] -> (R)-5-Phosphonatomevalonate [peroxisome] + Adenosine Diphosphate [peroxisome] + Proton [peroxisome]
   Genes: Mvk

85. Phosphomevalonate kinase (PMEVKx), EC 2.7.4.2
   (R)-5-Phosphonatomevalonate [peroxisome] + Adenosine Triphosphate [peroxisome] + 0.488644 prot_D3YXP6 [cytoplasm] -> (R)-5-Diphosphomevalonate [peroxisome] + Adenosine Diphosphate [peroxisome]
   Genes: Pmvk

86. Diphosphomevalonate decarboxylase (DPMVDx), EC 4.1.1.33
   (R)-5-Diphosphomevalonate [peroxisome] + Adenosine Triphosphate [peroxisome] + 31.5657 prot_Q3UYC1 [cytoplasm] -> Adenosine Diphosphate [peroxisome] + Carbon Dioxide [peroxisome] + Isopentenyl Diphosphate [peroxisome] + Orthophosphate [peroxisome]
   Genes: Mvd

87. Dimethylallyltranstransferase (DMATTx), EC 2.5.1.1
   Dimethylallyl Diphosphate [peroxisome] + Isopentenyl Diphosphate [peroxisome] + 14.5936 prot_A0A0G2JDJ5 [cytoplasm] -> Geranyl Diphosphate [peroxisome] + Diphosphate [peroxisome]
   Genes: Fdps

88. Geranyltranstransferase (GRTTx), EC 2.5.1.10
   Geranyl Diphosphate [peroxisome] + Isopentenyl Diphosphate [peroxisome] + 68.4577 prot_A0A0G2JDJ5 [cytoplasm] -> Farnesyl Diphosphate [peroxisome] + Diphosphate [peroxisome]
   Genes: Fdps

89. Isopentenyl-diphosphate D-isomerase (IPDDIx_EXP_1), EC 5.3.3.2
   Isopentenyl Diphosphate [peroxisome] + 0.000301719 prot_G3XA48 [cytoplasm] -> Dimethylallyl Diphosphate [peroxisome]
   Genes: Idi1

90. Isopentenyl-diphosphate D-isomerase (reversible) (IPDDIx_REV_EXP_1), EC 5.3.3.2
   Dimethylallyl Diphosphate [peroxisome] + 0.000301719 prot_G3XA48 [cytoplasm] -> Isopentenyl Diphosphate [peroxisome]
   Genes: Idi1

91. Isopentenyl-diphosphate D-isomerase (IPDDIx_EXP_2), EC 5.3.3.2
   Isopentenyl Diphosphate [peroxisome] + 0.000247724 prot_Q8BFZ6 [cytoplasm] -> Dimethylallyl Diphosphate [peroxisome]
   Genes: Idi2

92. Isopentenyl-diphosphate D-isomerase (reversible) (IPDDIx_REV_EXP_2), EC 5.3.3.2
   Dimethylallyl Diphosphate [peroxisome] + 0.000247724 prot_Q8BFZ6 [cytoplasm] -> Isopentenyl Diphosphate [peroxisome]
   Genes: Idi2

93. Hydroxymethylglutaryl-CoA lyase (HMGLx), EC 4.1.3.4
   Hydroxymethylglutaryl Coenzyme A [peroxisome] + 74.8885 prot_P38060 [cytoplasm] -> Acetoacetate [peroxisome] + Acetyl Coenzyme A [peroxisome]
   Genes: Hmgcl

94. Acetyl-CoA:acetyl-CoA C-acetyltransferase (ACACT1x_EXP_2), EC 2.3.1.9
   2 Acetyl Coenzyme A [peroxisome] + 0.0127463 prot_Q8CAY6 [cytoplasm] -> Acetoacetyl Coenzyme A [peroxisome] + Coenzyme A [peroxisome]
   Genes: Acat2

95. (S)-3-Hydroxy-3-methylglutaryl-CoA acetoacetyl-CoA-lyase (CoA-acetylating) Synthesis and degradation of ketone bodies / Valine, leucine and isoleucine degradation / Butanoate metabolism EC:2.3.3.10 (r0463)
   Coenzyme A [peroxisome] + Proton [peroxisome] + Hydroxymethylglutaryl Coenzyme A [peroxisome] + 0.0549008 prot_A0A286YDE3 [cytoplasm] -> Acetoacetyl Coenzyme A [peroxisome] + Acetyl Coenzyme A [peroxisome] + Water [peroxisome]
   Genes: Hmgcs1

96. C-14 sterol reductase (C14STRr)
   4,4-Dimethyl-5Alpha-Cholesta-8,14,24-Trien-3Beta-Ol [endoplasmic_reticulum] + Proton [endoplasmic_reticulum] + Nicotinamide Adenine Dinucleotide Phosphate - Reduced [endoplasmic_reticulum] + 41.1969 prot_A0A494BBJ1 [cytoplasm] -> 14-Demethyllanosterol [endoplasmic_reticulum] + Nicotinamide Adenine Dinucleotide Phosphate [endoplasmic_reticulum]
   Genes: Tm7sf2

97. C-4 sterol methyl oxidase (4,4-dimethylzymosterol) (C4STMO1r)
   14-Demethyllanosterol [endoplasmic_reticulum] + 3 Proton [endoplasmic_reticulum] + 3 Nicotinamide Adenine Dinucleotide Phosphate - Reduced [endoplasmic_reticulum] + 3 Oxygen [endoplasmic_reticulum] + 29.0231 prot_Q9CRA4 [cytoplasm] -> 4Alpha-Methylzymosterol-4-Carboxylate [endoplasmic_reticulum] + 4 Water [endoplasmic_reticulum] + 3 Nicotinamide Adenine Dinucleotide Phosphate [endoplasmic_reticulum]
   Genes: Msmo1

98. C-3 sterol dehydrogenase (4-methylzymosterol) (C3STDH1Pr)
   4Alpha-Methylzymosterol-4-Carboxylate [endoplasmic_reticulum] + Nicotinamide Adenine Dinucleotide Phosphate [endoplasmic_reticulum] + 1.54337 prot_Q3US15 [cytoplasm] -> 3-Keto-4-Methylzymosterol [endoplasmic_reticulum] + Carbon Dioxide [endoplasmic_reticulum] + Proton [endoplasmic_reticulum] + Nicotinamide Adenine Dinucleotide Phosphate - Reduced [endoplasmic_reticulum]
   Genes: Nsdhl

99. C-4 methyl sterol oxidase (C4STMO2Pr)
   3-Keto-4-Methylzymosterol [endoplasmic_reticulum] + Nicotinamide Adenine Dinucleotide Phosphate [endoplasmic_reticulum] + Oxygen [endoplasmic_reticulum] + 1.54337 prot_Q3US15 [cytoplasm] -> Carbon Dioxide [endoplasmic_reticulum] + Proton [endoplasmic_reticulum] + Nicotinamide Adenine Dinucleotide Phosphate - Reduced [endoplasmic_reticulum] + Zymosterol Intermediate 2 [endoplasmic_reticulum]
   Genes: Nsdhl

100. C-3 sterol keto reductase (zymosterol) (C3STKR2r)
   Proton [endoplasmic_reticulum] + Nicotinamide Adenine Dinucleotide Phosphate - Reduced [endoplasmic_reticulum] + 0.112645 prot_P51660 [cytoplasm] + Zymosterol Intermediate 2 [endoplasmic_reticulum] -> Nicotinamide Adenine Dinucleotide Phosphate [endoplasmic_reticulum] + Zymosterol [endoplasmic_reticulum]
   Genes: Hsd17b4

101. 24-dehydrocholesterol reductase [Precursor] (DHCR241r)
   Flavin Adenine Dinucleotide Reduced [endoplasmic_reticulum] + 13.4356 prot_Q8VCH6 [cytoplasm] + Zymosterol [endoplasmic_reticulum] -> Flavin Adenine Dinucleotide Oxidized [endoplasmic_reticulum] + Cholesta-8(9)-En-3Beta-Ol [endoplasmic_reticulum]
   Genes: Dhcr24

102. 3-beta-hydroxysteroid-delta(8),delta(7)-isomerase (EBP2r), EC 5.3.3.5
   17.215 prot_P70245 [cytoplasm] + Cholesta-8(9)-En-3Beta-Ol [endoplasmic_reticulum] -> 5Alpha-Cholest-7-En-3Beta-Ol [endoplasmic_reticulum]
   Genes: Ebp

103. Lathosterol oxidase (LSTO2r_EXP_1), EC 1.14.21.6
   Proton [endoplasmic_reticulum] + 5Alpha-Cholest-7-En-3Beta-Ol [endoplasmic_reticulum] + Nicotinamide Adenine Dinucleotide Phosphate - Reduced [endoplasmic_reticulum] + Oxygen [endoplasmic_reticulum] + 2.08871 prot_O88822 [cytoplasm] -> Cholesta-5,7-Dien-3Beta-Ol [endoplasmic_reticulum] + 2 Water [endoplasmic_reticulum] + Nicotinamide Adenine Dinucleotide Phosphate [endoplasmic_reticulum]
   Genes: Sc5d

104. 7-dehydrocholesterol reductase (DHCR72r), EC 1.3.1.21
   Cholesta-5,7-Dien-3Beta-Ol [endoplasmic_reticulum] + Proton [endoplasmic_reticulum] + Nicotinamide Adenine Dinucleotide Phosphate - Reduced [endoplasmic_reticulum] + 0.0341928 prot_A0A140LI18 [cytoplasm] -> Cholesterol [endoplasmic_reticulum] + Nicotinamide Adenine Dinucleotide Phosphate [endoplasmic_reticulum]
   Genes: Dhcr7

105. Acyl Coenzyme A:Cholesterol O-Acyltransferase (HMR_3625_EXP_1)
   Cholesterol [endoplasmic_reticulum] + Lauroyl Coenzyme A [endoplasmic_reticulum] + 106522 prot_Q06EZ3 [cytoplasm] -> Cholest-5-En-3Beta-Yl Dodecanoate [endoplasmic_reticulum] + Coenzyme A [endoplasmic_reticulum]
   Genes: Soat1

106. Steryl-Ester Acylhydrolase (HMR_3684_EXP_1)
   Cholest-5-En-3Beta-Yl Dodecanoate [endoplasmic_reticulum] + Water [endoplasmic_reticulum] + 9.49158 prot_Q3TEL5 [cytoplasm] -> Cholesterol [endoplasmic_reticulum] + Dodecanoic Acid [endoplasmic_reticulum] + Proton [endoplasmic_reticulum]
   Genes: Lipa

107. Acyl Coenzyme A:Cholesterol O-Acyltransferase (HMR_3625_EXP_2)
   Cholesterol [endoplasmic_reticulum] + Lauroyl Coenzyme A [endoplasmic_reticulum] + 53587.4 prot_F6SMH4 [cytoplasm] -> Cholest-5-En-3Beta-Yl Dodecanoate [endoplasmic_reticulum] + Coenzyme A [endoplasmic_reticulum]
   Genes: Soat2

108. Steryl-Ester Acylhydrolase (HMR_3684_EXP_2)
   Cholest-5-En-3Beta-Yl Dodecanoate [endoplasmic_reticulum] + Water [endoplasmic_reticulum] + 0.00421911 prot_Q64285 [cytoplasm] -> Cholesterol [endoplasmic_reticulum] + Dodecanoic Acid [endoplasmic_reticulum] + Proton [endoplasmic_reticulum]
   Genes: Cel

109. Acyl Coenzyme A:Cholesterol O-Acyltransferase (HMR_3626_EXP_1)
   Tridecanoyl Coenzyme A [endoplasmic_reticulum] + Cholesterol [endoplasmic_reticulum] + 106522 prot_Q06EZ3 [cytoplasm] -> Cholesterol-Ester-Tridec [endoplasmic_reticulum] + Coenzyme A [endoplasmic_reticulum]
   Genes: Soat1

110. Steryl-Ester Acylhydrolase (HMR_3685_EXP_1)
   Cholesterol-Ester-Tridec [endoplasmic_reticulum] + Water [endoplasmic_reticulum] + 0.00290465 prot_Q3TEL5 [cytoplasm] -> Tridecanoic Acid [endoplasmic_reticulum] + Cholesterol [endoplasmic_reticulum] + Proton [endoplasmic_reticulum]
   Genes: Lipa

111. Acyl Coenzyme A:Cholesterol O-Acyltransferase (HMR_3626_EXP_2)
   Tridecanoyl Coenzyme A [endoplasmic_reticulum] + Cholesterol [endoplasmic_reticulum] + 53587.4 prot_F6SMH4 [cytoplasm] -> Cholesterol-Ester-Tridec [endoplasmic_reticulum] + Coenzyme A [endoplasmic_reticulum]
   Genes: Soat2

112. Steryl-Ester Acylhydrolase (HMR_3685_EXP_2)
   Cholesterol-Ester-Tridec [endoplasmic_reticulum] + Water [endoplasmic_reticulum] + 0.00421911 prot_Q64285 [cytoplasm] -> Tridecanoic Acid [endoplasmic_reticulum] + Cholesterol [endoplasmic_reticulum] + Proton [endoplasmic_reticulum]
   Genes: Cel